Path2Models BMID000000141734: Glycolysis / Gluconeogenesis
Organism: Odoribacter splanchnicus (strain ATCC 29572 / DSM 20712 / JCM 15291 / NCTC 10825 / 1651/6)
37 reactions and 57 genes.
The model assigns no subsystems; reactions are grouped by the KEGG pathway of their KEGG reaction, so a group may be only a fragment of its pathway. Arrows are two-way because the pipeline did not curate directions.

reaction | equation | compartment | EC | gene rule | PMID
D-fructose-1,6-bisphosphate D-glyceraldehyde-3-phosphate-lyase (glycerone-phosphate-forming) | D-fructofuranose 1,6-bisphosphate(4-) <=> D-glyceraldehyde 3-phosphate + glycerone phosphate | intracellular | 4.1.2.13 | Odosp_0706 or Odosp_2879 or MetaCyc_GI68_711_MONOMER or MetaCyc_GI68_2933_MONOMER | -
D-glyceraldehyde-3-phosphate:NAD+ oxidoreductase (phosphorylating) | H(+) + NADH(2-) + 3-phosphonato-D-glyceroyl phosphate(4-) <=> D-glyceraldehyde 3-phosphate + NAD(+) + phosphate | intracellular | 1.2.1.12, 1.2.1.13, 1.2.1.59 | Odosp_0046 or MetaCyc_GI68_47_MONOMER or MetaCyc_GI68_49_MONOMER | -
D-glyceraldehyde-3-phosphate aldose-ketose-isomerase | glycerone phosphate <=> D-glyceraldehyde 3-phosphate | intracellular | 5.3.1.1 | Odosp_1121 or MetaCyc_GI68_1131_MONOMER | -
D-glyceraldehyde-3-phosphate:NADP+ oxidoreductase (phosphorylating) | H(+) + 3-phosphonato-D-glyceroyl phosphate(4-) + NADPH <=> NADP(+) + D-glyceraldehyde 3-phosphate + phosphate | intracellular | 1.2.1.13, 1.2.1.59 | Odosp_0046 | -
Ethanol:NADP+ oxidoreductase | H(+) + NADPH + acetaldehyde <=> ethanol + NADP(+) | intracellular | 1.1.1.1, 1.1.1.184, 1.1.1.191, 1.1.1.2, 1.1.1.21, 1.1.1.215, 1.1.1.263, 1.1.1.265, 1.1.1.283, 1.1.1.71, 1.1.1.72, 1.1.1.79, 1.1.1.91 | Odosp_2058 or MetaCyc_GI68_2716_MONOMER | -
ethanol:NAD+ oxidoreductase | H(+) + NADH(2-) + acetaldehyde <=> ethanol + NAD(+) | intracellular | 1.1.1.1, 1.1.1.6, 1.1.1.71, 1.1.1.78 | Odosp_2058 | -
ethanol:cytochrome c oxidoreductase | 2 H(+) + 2 ferrocytochrome c + acetaldehyde <=> 2 ferricytochrome c + ethanol | intracellular | 1.1.2.8 | Odosp_2058 | -
ethanol:cytochrome c oxidoreductase | 2 H(+) + 2 a reduced cytochrome cL + acetaldehyde <=> ethanol + 2 Cytochrome cL | intracellular | 1.1.2.7 | Odosp_2058 | -
enzyme N6-(dihydrolipoyl)lysine:NAD+ oxidoreductase | H(+) + NADH(2-) + Enzyme N6-(lipoyl)lysine <=> dihydrolipoylprotein + NAD(+) | intracellular | 1.8.1.4 | Odosp_2171 or Odosp_2298 or Odosp_2299 or Odosp_3199 or Odosp_3200 or Odosp_3201 or Odosp_3202 | -
acetyl-CoA:enzyme N6-(dihydrolipoyl)lysine S-acetyltransferase | dihydrolipoylprotein + acetyl-CoA(4-) <=> CoA + [Dihydrolipoyllysine-residue acetyltransferase] S-acetyldihydrolipoyllysine | intracellular | 2.3.1.12 | Odosp_2171 | -
R03270 | H(+) + [Dihydrolipoyllysine-residue acetyltransferase] S-acetyldihydrolipoyllysine + Thiamine diphosphate <=> 2-Hydroxyethyl-ThPP + Enzyme N6-(lipoyl)lysine | intracellular | 1.2.4.1 | Odosp_2171 | -
pyruvate:thiamin diphosphate acetaldehydetransferase (decarboxylating) | H(+) + H(+) + pyruvate + Thiamine diphosphate <=> CO(2) + 2-Hydroxyethyl-ThPP | intracellular | 1.2.4.1, 2.2.1.6, 4.1.1.1 | Odosp_2906 or Odosp_2907 or Odosp_2171 or MetaCyc_GI68_1795_MONOMER | -
ATP:oxaloacetate carboxy-lyase (transphosphorylating;phosphoenolpyruvate-forming) | CO(2) + ADP + phosphoenolpyruvate <=> ATP + oxaloacetate | intracellular | 4.1.1.49 | Odosp_1900 or MetaCyc_GI68_1925_MONOMER | -
GTP:oxaloacetate carboxy-lyase (adding GTP;phosphoenolpyruvate-forming) | H(+) + oxaloacetate + GTP <=> CO(2) + GDP(2-) + phosphoenolpyruvate | intracellular | 4.1.1.32 | Odosp_1900 | -
pyruvate:ferredoxin 2-oxidoreductase (CoA-acetylating) | H(+) + CO(2) + reduced ferredoxin + acetyl-CoA(4-) <=> CoA + oxidized ferredoxin + pyruvate | intracellular | 1.2.7.-, 1.2.7.1 | Odosp_2171 or Odosp_3648 or Odosp_0176 or MetaCyc_GI68_3256_MONOMER | -
ATP:pyruvate 2-O-phosphotransferase | pyruvate + ATP <=> H(+) + ADP + phosphoenolpyruvate | intracellular | 2.7.1.40 | Odosp_1799 or MetaCyc_GI68_1819_MONOMER | -
2-phospho-D-glycerate hydro-lyase (phosphoenolpyruvate-forming) | H2O + phosphoenolpyruvate <=> 2-phospho-D-glycerate | intracellular | 4.2.1.11 | Odosp_2302 or MetaCyc_GI68_2350_MONOMER | -
2-Phospho-D-glycerate 2,3-phosphomutase | 3-phospho-D-glycerate <=> 2-phospho-D-glycerate | intracellular | 5.4.2.1, 5.4.2.4 | Odosp_0705 or Odosp_2453 or Odosp_3352 or MetaCyc_GI68_2501_MONOMER or MetaCyc_GI68_710_MONOMER or MetaCyc_GI68_3412_MONOMER | -
ITP:oxaloacetate carboxy-lyase (adding ITP; phosphoenolpyruvate-forming) | H(+) + CO(2) + phosphoenolpyruvate + IDP <=> ITP(3-) + oxaloacetate | intracellular | 4.1.1.32, 4.1.1.49 | Odosp_1900 | -
(S)-Lactate:NAD+ oxidoreductase | H(+) + NADH(2-) + pyruvate <=> (S)-lactate + NAD(+) | intracellular | 1.1.1.27 | MetaCyc_GI68_3344_MONOMER | -
ATP:D-fructose-6-phosphate 1-phosphotransferase | H(+) + D-fructofuranose 1,6-bisphosphate(4-) + ADP <=> ATP + beta-D-fructofuranose 6-phosphate(2-) | intracellular | 2.7.1.11 | Odosp_0362 or Odosp_0661 or Odosp_3249 or Odosp_2479 or MetaCyc_GI68_365_MONOMER or MetaCyc_GI68_666_MONOMER or MetaCyc_GI68_3308_MONOMER | -
D-Fructose-1,6-bisphosphate 1-phosphohydrolase | H2O + D-fructofuranose 1,6-bisphosphate(4-) <=> beta-D-fructofuranose 6-phosphate(2-) + phosphate | intracellular | 3.1.3.11 | Odosp_2479 or Odosp_0362 or Odosp_0661 or Odosp_3249 or MetaCyc_GI68_2527_MONOMER | -
alpha-D-Glucose 6-phosphate ketol-isomerase | beta-D-fructofuranose 6-phosphate(2-) <=> alpha-D-glucose 6-phosphate(2-) | intracellular | 5.3.1.9 | Odosp_0660 or MetaCyc_GI68_665_MONOMER | -
alpha-D-Glucose 6-phosphate ketol-isomerase | alpha-D-glucose 6-phosphate(2-) <=> beta-D-glucose 6-phosphate(2-) | intracellular | 5.1.3.15, 5.3.1.9 | Odosp_0660 | -
D-glucose-6-phosphate aldose-ketose-isomerase | beta-D-fructofuranose 6-phosphate(2-) <=> beta-D-glucose 6-phosphate(2-) | intracellular | 5.3.1.9 | Odosp_0660 or MetaCyc_GI68_665_MONOMER | -
ATP:beta-D-glucose 6-phosphotransferase | H(+) + beta-D-glucose 6-phosphate(2-) + ADP <=> beta-D-glucose + ATP | intracellular | 2.7.1.1, 2.7.1.2 | Odosp_0166 or Odosp_0254 or MetaCyc_GI68_167_MONOMER | -
D-glucose 1-epimerase | beta-D-glucose <=> alpha-D-glucose | intracellular | 5.1.3.3 | Odosp_0032 or Odosp_0235 or Odosp_2084 | -
ATP:alpha-D-glucose 6-phosphotransferase | H(+) + alpha-D-glucose 6-phosphate(2-) + ADP <=> ATP + alpha-D-glucose | intracellular | 2.7.1.1, 2.7.1.2 | Odosp_0166 or Odosp_0254 | -
alpha-D-Glucose 6-phosphate phosphohydrolase | H2O + alpha-D-glucose 6-phosphate(2-) <=> phosphate + alpha-D-glucose | intracellular | 3.1.3.9 | Odosp_0166 or Odosp_0254 | -
Polyphosphate:D-glucose 6-phosphotransferase | an oligophosphate + alpha-D-glucose <=> an oligophosphate + alpha-D-glucose 6-phosphate(2-) | intracellular | 2.7.1.63 | Odosp_0166 or Odosp_0254 | -
Polyphosphate:D-glucose 6-phosphotransferase | beta-D-glucose + an oligophosphate <=> an oligophosphate + beta-D-glucose 6-phosphate(2-) | intracellular | 2.7.1.63 | Odosp_0166 or Odosp_0254 | -
ADP:D-glucose 6-phosphotransferase | H(+) + AMP + beta-D-glucose 6-phosphate(2-) <=> beta-D-glucose + ADP | intracellular | 2.7.1.147 | Odosp_0166 or Odosp_0254 | -
ADP:D-glucose 6-phosphotransferase | H(+) + AMP + alpha-D-glucose 6-phosphate(2-) <=> ADP + alpha-D-glucose | intracellular | 2.7.1.147 | Odosp_0166 or Odosp_0254 | -
alpha-D-Glucose 1-phosphate 1,6-phosphomutase | alpha-D-glucose 6-phosphate(2-) <=> alpha-D-glucose 1-phosphate(2-) | intracellular | 5.4.2.10, 5.4.2.2, 5.4.2.5, 5.4.2.6, 5.4.2.8 | MetaCyc_GI68_1948_MONOMER | -
ADP:D-fructose-6-phosphate 1-phosphotransferase | H(+) + AMP + D-fructofuranose 1,6-bisphosphate(4-) <=> ADP + beta-D-fructofuranose 6-phosphate(2-) | intracellular | 2.7.1.146 | Odosp_0362 or Odosp_0661 or Odosp_2479 or Odosp_3249 | -
ATP:3-phospho-D-glycerate 1-phosphotransferase | 3-phosphonato-D-glyceroyl phosphate(4-) + ADP <=> 3-phospho-D-glycerate + ATP | intracellular | 2.7.2.3 | Odosp_2831 or MetaCyc_GI68_2884_MONOMER | -
Acetate:CoA ligase (ADP-forming) | CoA + acetate + ATP <=> acetyl-CoA(4-) + ADP + phosphate | intracellular | 6.2.1.13 | MetaCyc_GI68_2526_MONOMER | -